A KEGG organism pathway
Organism: Streptomyces solicamelliae (Prokaryotes > Bacteria > Actinomycetota > Streptomyces) (part 2 of 9)
Genes are placed on KEGG's reference pathway by orthology. The organism may not use every step.

Reaction sequence 9
Step 6: N-Succinyl-2-L-amino-6-oxoheptanedioate <=> N-Succinyl-LL-2,6-diaminoheptanedioate. N-Succinyl-LL-2,6-diaminoheptanedioate + 2-Oxoglutarate <=> N-Succinyl-2-L-amino-6-oxoheptanedioate + L-Glutamate (R04475, EC 2.6.1.17). Catalysed by acetylornithine/N-succinyldiaminopimelate aminotransferase: ABZO31_05410, ABZO31_32035; N-succinyldiaminopimelate aminotransferase: ABZO31_17800.
Step 7: N-Succinyl-LL-2,6-diaminoheptanedioate <=> LL-2,6-Diaminoheptanedioate. N-Succinyl-LL-2,6-diaminoheptanedioate + H2O <=> Succinate + LL-2,6-Diaminoheptanedioate (R02734, EC 3.5.1.18). Catalysed by succinyl-diaminopimelate desuccinylase: dapE (ABZO31_22020).
Step 8: LL-2,6-Diaminoheptanedioate <=> meso-2,6-Diaminoheptanedioate (R02735, EC 5.1.1.7). Catalysed by diaminopimelate epimerase: dapF (ABZO31_25075).
Step 9: meso-2,6-Diaminoheptanedioate <=> L-Lysine. meso-2,6-Diaminoheptanedioate <=> L-Lysine + CO2 (R00451, EC 4.1.1.20). Catalysed by diaminopimelate decarboxylase: ABZO31_12980, lysA (ABZO31_22960).

Reaction sequence 10
Step 1: Cob(II)yrinate a,c diamide <=> Adenosyl cobyrinate a,c diamide. 2 ATP + 2 Cob(II)yrinate a,c diamide + [Reduced NADPH---hemoprotein reductase] <=> 2 Triphosphate + 2 Adenosyl cobyrinate a,c diamide + [Oxidized NADPH---hemoprotein reductase] (R12184, EC 2.5.1.17). Catalysed by cob(I)alamin adenosyltransferase: ABZO31_23105; cob(I)alamin adenosyltransferase: cobO (ABZO31_06950).
Step 2: Adenosyl cobyrinate a,c diamide <=> Adenosyl cobyrinate hexaamide. Adenosyl cobyrinate a,c diamide + 4 L-Glutamine + 4 ATP + 4 H2O <=> Adenosyl cobyrinate hexaamide + 4 L-Glutamate + 4 Orthophosphate + 4 ADP (R05225, EC 6.3.5.10). Catalysed by adenosylcobyric acid synthase: ABZO31_06940.
Step 3: Adenosyl cobyrinate hexaamide <=> Adenosyl cobinamide. ATP + Adenosyl cobyrinate hexaamide + (R)-1-Aminopropan-2-ol <=> ADP + Orthophosphate + Adenosyl cobinamide (R07302, EC 6.3.1.10). Catalysed by adenosylcobinamide-phosphate synthase: ABZO31_06935.
Step 4: Adenosyl cobinamide <=> Adenosyl cobinamide phosphate. Adenosyl cobinamide + ATP <=> Adenosyl cobinamide phosphate + ADP (R05221, EC 2.7.1.156). Catalysed by adenosylcobinamide kinase / adenosylcobinamide-phosphate guanylyltransferase: ABZO31_08605. Alternatively: Adenosyl cobinamide + GTP <=> Adenosyl cobinamide phosphate + GDP (R06558, EC 2.7.1.156). Catalysed by adenosylcobinamide kinase / adenosylcobinamide-phosphate guanylyltransferase: ABZO31_08605.
  Alternative to steps 3-4: Adenosyl cobyrinate hexaamide <=> Adenosyl cobinamide phosphate. Adenosyl cobyrinate hexaamide + D-1-Aminopropan-2-ol O-phosphate + ATP <=> Adenosyl cobinamide phosphate + ADP + Orthophosphate (R06529, EC 6.3.1.10). Catalysed by adenosylcobinamide-phosphate synthase: ABZO31_06935.
Step 5: Adenosyl cobinamide phosphate <=> Adenosine-GDP-cobinamide. Adenosyl cobinamide phosphate + GTP <=> Adenosine-GDP-cobinamide + Diphosphate (R05222, EC 2.7.7.62). Catalysed by adenosylcobinamide kinase / adenosylcobinamide-phosphate guanylyltransferase: ABZO31_08605.
Step 6: New starting compound: Dimethylbenzimidazole <=> N1-(5-Phospho-alpha-D-ribosyl)-5,6-dimethylbenzimidazole. Nicotinate D-ribonucleotide + Dimethylbenzimidazole <=> Nicotinate + N1-(5-Phospho-alpha-D-ribosyl)-5,6-dimethylbenzimidazole + H+ (R04148, EC 2.4.2.21). Catalysed by nicotinate-nucleotide--dimethylbenzimidazole phosphoribosyltransferase: cobT (ABZO31_05305), cobT (ABZO31_08610).
Step 7: N1-(5-Phospho-alpha-D-ribosyl)-5,6-dimethylbenzimidazole <=> alpha-Ribazole. N1-(5-Phospho-alpha-D-ribosyl)-5,6-dimethylbenzimidazole + H2O <=> alpha-Ribazole + Orthophosphate (R04594, EC 3.1.3.73). Catalysed by ribonuclease H / adenosylcobalamin/alpha-ribazole phosphatase: ABZO31_09245.
Step 8: Adenosine-GDP-cobinamide + alpha-Ribazole <=> Cobamide coenzyme. Cobamide coenzyme + GMP <=> Adenosine-GDP-cobinamide + alpha-Ribazole (R05223, EC 2.7.8.26). Catalysed by adenosylcobinamide-GDP ribazoletransferase: ABZO31_08630.

Reaction sequence 11
Step 1: Oxaloacetate <=> Phosphoenolpyruvate. GTP + Oxaloacetate <=> GDP + Phosphoenolpyruvate + CO2 (R00431, EC 4.1.1.32). Catalysed by phosphoenolpyruvate carboxykinase (GTP): ABZO31_21235. Alternatively: ITP + Oxaloacetate <=> IDP + Phosphoenolpyruvate + CO2 (R00726, EC 4.1.1.32). Catalysed by phosphoenolpyruvate carboxykinase (GTP): ABZO31_21235.
Step 2: Phosphoenolpyruvate <=> 2-Phospho-D-glycerate. Reaction R00658 (eno), as in step 9 of reaction sequence 6.
Step 3: 2-Phospho-D-glycerate <=> 3-Phospho-D-glycerate. Reaction R01518 (ABZO31_15215), as in step 8 of reaction sequence 6.
Step 4: 3-Phospho-D-glycerate <=> 3-Phospho-D-glyceroyl phosphate. Reaction R01512 (ABZO31_07275), as in step 7 of reaction sequence 6.
Step 5: 3-Phospho-D-glyceroyl phosphate <=> D-Glyceraldehyde 3-phosphate. Reaction R01061 (ABZO31_02655, gap), as in step 6 of reaction sequence 6.
Step 6: D-Glyceraldehyde 3-phosphate <=> Glycerone phosphate. Reaction R01015 (tpiA), as in step 5 of reaction sequence 6.
Step 7: Glycerone phosphate + D-Glyceraldehyde 3-phosphate <=> D-Fructose 1,6-bisphosphate. Reaction R01068 (ABZO31_15030, fbaA), as in step 4 of reaction sequence 6.
Step 8: D-Fructose 1,6-bisphosphate <=> D-Fructose 6-phosphate. D-Fructose 1,6-bisphosphate + H2O <=> D-Fructose 6-phosphate + Orthophosphate (R00762, EC 3.1.3.11). Catalysed by fructose-1,6-bisphosphatase II: glpX (ABZO31_21635).

Reaction sequence 12
Step 1: D-Glyceraldehyde 3-phosphate + Pyruvate <=> 1-Deoxy-D-xylulose 5-phosphate. Pyruvate + D-Glyceraldehyde 3-phosphate <=> 1-Deoxy-D-xylulose 5-phosphate + CO2 (R05636, EC 2.2.1.7). Catalysed by 1-deoxy-D-xylulose-5-phosphate synthase: dxs (ABZO31_25920), dxs (ABZO31_28050).
Step 2: 1-Deoxy-D-xylulose 5-phosphate <=> 2-C-Methyl-D-erythritol 4-phosphate. 2-C-Methyl-D-erythritol 4-phosphate + NADP+ <=> 1-Deoxy-D-xylulose 5-phosphate + NADPH + H+ (R05688, EC 1.1.1.267). Catalysed by 1-deoxy-D-xylulose-5-phosphate reductoisomerase: dxr (ABZO31_24615).
Step 3: 2-C-Methyl-D-erythritol 4-phosphate <=> 4-(Cytidine 5'-diphospho)-2-C-methyl-D-erythritol. 2-C-Methyl-D-erythritol 4-phosphate + CTP <=> 4-(Cytidine 5'-diphospho)-2-C-methyl-D-erythritol + Diphosphate (R05633, EC 2.7.7.60). Catalysed by 2-C-methyl-D-erythritol 4-phosphate cytidylyltransferase: ispD (ABZO31_15170).
Step 4: 4-(Cytidine 5'-diphospho)-2-C-methyl-D-erythritol <=> 2-Phospho-4-(cytidine 5'-diphospho)-2-C-methyl-D-erythritol. 4-(Cytidine 5'-diphospho)-2-C-methyl-D-erythritol + ATP <=> 2-Phospho-4-(cytidine 5'-diphospho)-2-C-methyl-D-erythritol + ADP (R05634, EC 2.7.1.148). Catalysed by 4-diphosphocytidyl-2-C-methyl-D-erythritol kinase: ABZO31_13400.
Step 5: 2-Phospho-4-(cytidine 5'-diphospho)-2-C-methyl-D-erythritol <=> 2-C-Methyl-D-erythritol 2,4-cyclodiphosphate. 2-Phospho-4-(cytidine 5'-diphospho)-2-C-methyl-D-erythritol <=> 2-C-Methyl-D-erythritol 2,4-cyclodiphosphate + CMP (R05637, EC 4.6.1.12). Catalysed by 2-C-methyl-D-erythritol 2,4-cyclodiphosphate synthase: ispF (ABZO31_15165).
Step 6: 2-C-Methyl-D-erythritol 2,4-cyclodiphosphate <=> 1-Hydroxy-2-methyl-2-butenyl 4-diphosphate. 2-C-Methyl-D-erythritol 2,4-cyclodiphosphate + 2 Reduced ferredoxin <=> 1-Hydroxy-2-methyl-2-butenyl 4-diphosphate + H2O + 2 Oxidized ferredoxin (R08689, EC 1.17.7.1). Catalysed by (E)-4-hydroxy-3-methylbut-2-enyl-diphosphate synthase: ispG (ABZO31_24625), ispG (ABZO31_28045). Alternatively: 1-Hydroxy-2-methyl-2-butenyl 4-diphosphate + H2O + Oxidized flavodoxin <=> 2-C-Methyl-D-erythritol 2,4-cyclodiphosphate + Reduced flavodoxin (R10859, EC 1.17.7.3). Catalysed by (E)-4-hydroxy-3-methylbut-2-enyl-diphosphate synthase: ispG.
Step 7: 1-Hydroxy-2-methyl-2-butenyl 4-diphosphate <=> Isopentenyl diphosphate. 1-Hydroxy-2-methyl-2-butenyl 4-diphosphate + 2 Reduced ferredoxin + 2 H+ <=> Isopentenyl diphosphate + 2 Oxidized ferredoxin + H2O (R05884, EC 1.17.7.4). Catalysed by 4-hydroxy-3-methylbut-2-en-1-yl diphosphate reductase: ABZO31_21665.
Step 8: Isopentenyl diphosphate <=> Dimethylallyl diphosphate (R01123, EC 5.3.3.2). Catalysed by isopentenyl-diphosphate Delta-isomerase: idi (ABZO31_27955).

Reaction sequence 13 (genes listed for only part of it)
Step 1: Malonyl-CoA <=> 3,5,7,9,11,13,15-Heptaoxo-hexadecanoyl-[acp]. 8 Malonyl-CoA + Acyl-carrier protein <=> 3,5,7,9,11,13,15-Heptaoxo-hexadecanoyl-[acp] + 8 CO2 + 8 CoA (R09258, EC 2.3.1.-). Catalysed by minimal PKS ketosynthase (KS/KS alpha): ABZO31_11610, ABZO31_28395; minimal PKS chain-length factor (CLF/KS beta): ABZO31_11615, ABZO31_28400; minimal PKS acyl carrier protein: ABZO31_11620, ABZO31_28405.
Step 2: 3,5,7,9,11,13,15-Heptaoxo-hexadecanoyl-[acp] <=> 7,9,12-Octaketide intermediate 1 (R09259). Catalysed by minimal PKS ketosynthase (KS/KS alpha): ABZO31_11610, ABZO31_28395; minimal PKS chain-length factor (CLF/KS beta): ABZO31_11615, ABZO31_28400; minimal PKS acyl carrier protein: ABZO31_11620, ABZO31_28405.
Step 3: 7,9,12-Octaketide intermediate 1 <=> 7,9,12-Octaketide intermediate 2. 7,9,12-Octaketide intermediate 1 + NADPH + H+ <=> 7,9,12-Octaketide intermediate 2 + NADP+ (R09262, EC 1.1.1.-). Catalysed by ketoreductase: fabG (ABZO31_28410).
Step 4: 7,9,12-Octaketide intermediate 2 <=> 7,9,12-Octaketide intermediate 3. 7,9,12-Octaketide intermediate 2 <=> 7,9,12-Octaketide intermediate 3 + 2 H2O (R09265, EC 4.2.1.-). Catalysed by aromatase: ABZO31_28415.
Step 5: 7,9,12-Octaketide intermediate 3 <=> Octaketide bicyclic intermediate. 7,9,12-Octaketide intermediate 3 <=> Octaketide bicyclic intermediate + H2O (R09305, EC 4.-.-.-). Catalysed by cyclase: ABZO31_05970.
Step 6: From the substrate of step 1: Malonamoyl-[acyl-carrier protein] + Malonyl-CoA <=> 18-Carbamoyl-3,5,7,9,11,13,15,17-octaoxooctadecanoyl-[acp]. Malonamoyl-[acyl-carrier protein] + 8 Malonyl-CoA <=> 18-Carbamoyl-3,5,7,9,11,13,15,17-octaoxooctadecanoyl-[acp] + 8 CO2 + 8 CoA (R11516, EC 2.3.1.260). Catalysed by minimal PKS ketosynthase (KS/KS alpha): ABZO31_11610, ABZO31_28395; minimal PKS chain-length factor (CLF/KS beta): ABZO31_11615, ABZO31_28400; minimal PKS acyl carrier protein: ABZO31_11620, ABZO31_28405.
Step 7: 18-Carbamoyl-3,5,7,9,11,13,15,17-octaoxooctadecanoyl-[acp] <=> C-9 Reduced nonaketamide. 18-Carbamoyl-3,5,7,9,11,13,15,17-octaoxooctadecanoyl-[acp] + NADPH + H+ <=> C-9 Reduced nonaketamide + NADP+ (R06642, EC 1.1.1.-). Catalysed by ketoreductase: fabG.
Step 8: C-9 Reduced nonaketamide <=> Nonaketamide monocyclic intermediate. Reaction R09187. No gene is listed for this step.
Step 9: Nonaketamide monocyclic intermediate <=> Nonaketamide tricyclic intermediate. Reaction R09188. No gene is listed for this step.
Step 10: From the substrate of step 6: Malonyl-CoA <=> 3,5,7,9,11,13,15,17,19-Nonaoxo-eicosanoyl-[acp]. 10 Malonyl-CoA + Acyl-carrier protein <=> 3,5,7,9,11,13,15,17,19-Nonaoxo-eicosanoyl-[acp] + 10 CO2 + 10 CoA (R06643, EC 2.3.1.235, 2.3.1.-). Catalysed by minimal PKS ketosynthase (KS/KS alpha): ABZO31_11610, ABZO31_28395; minimal PKS chain-length factor (CLF/KS beta): ABZO31_11615, ABZO31_28400; minimal PKS acyl carrier protein: ABZO31_11620, ABZO31_28405.
Step 11: 3,5,7,9,11,13,15,17,19-Nonaoxo-eicosanoyl-[acp] <=> 7,9,12-Decaketide intermediate 1. Reaction R09260. No gene is listed for this step.
Step 12: 7,9,12-Decaketide intermediate 1 <=> 7,9,12-Decaketide intermediate 2. 7,9,12-Decaketide intermediate 1 + NADPH + H+ <=> 7,9,12-Decaketide intermediate 2 + NADP+ (R09263, EC 1.1.1.-). Catalysed by ketoreductase: fabG.
Step 13: 7,9,12-Decaketide intermediate 2 <=> 7,9,12-Decaketide intermediate 3. Reaction R09266. No gene is listed for this step.
Step 14: 7,9,12-Decaketide intermediate 3 <=> Deoxynogalonate. Reaction R09325. No gene is listed for this step.
Step 15: From the product of step 10: 3,5,7,9,11,13,15,17,19-Nonaoxo-eicosanoyl-[acp] <=> 7,12-Decaketide intermediate 1. Reaction R09268. No gene is listed for this step.
Step 16: 7,12-Decaketide intermediate 1 <=> Decaketide tricyclic intermediate. Reaction R09350. No gene is listed for this step.
Step 17: From the product of step 10: 3,5,7,9,11,13,15,17,19-Nonaoxo-eicosanoyl-[acp] <=> 9,14-Decaketide intermediate 1. Reaction R09269. No gene is listed for this step.

Reaction sequence 14
Step 1: L-Glutamyl-tRNA(Glu) <=> (S)-4-Amino-5-oxopentanoate. Reaction R04109 (ABZO31_18855), as in step 2 of reaction sequence 7.
Step 2: (S)-4-Amino-5-oxopentanoate <=> 5-Aminolevulinate. Reaction R02272 (hemL), as in step 3 of reaction sequence 7.
Step 3: 5-Aminolevulinate <=> Porphobilinogen. Reaction R00036 (hemB), as in step 4 of reaction sequence 7.
Step 4: Porphobilinogen <=> Hydroxymethylbilane. Reaction R00084 (hemC), as in step 5 of reaction sequence 7.
Step 5: Hydroxymethylbilane <=> Uroporphyrinogen III. Reaction R03165 (ABZO31_12425, ABZO31_18865), as in step 6 of reaction sequence 7.
Step 6: Uroporphyrinogen III <=> Coproporphyrinogen III. Reaction R03197 (hemE), as in step 7 of reaction sequence 7.
Step 7: Coproporphyrinogen III <=> Coproporphyrin III. Coproporphyrinogen III + 3 Oxygen <=> Coproporphyrin III + 3 Hydrogen peroxide (R04178, EC 1.3.3.15). Catalysed by protoporphyrinogen/coproporphyrinogen III oxidase: hemG.
Step 8: Coproporphyrin III <=> Fe-coproporphyrin III. Fe-coproporphyrin III + 2 H+ <=> Coproporphyrin III + Fe2+ (R11329, EC 4.99.1.9). Catalysed by protoporphyrin/coproporphyrin ferrochelatase: ABZO31_25385.
Step 9: Fe-coproporphyrin III <=> Heme. Fe-coproporphyrin III + 2 Hydrogen peroxide <=> Heme + 2 CO2 + 4 H2O (R11522, EC 1.3.98.5). Catalysed by hydrogen peroxide-dependent heme synthase: hemQ (ABZO31_25995).

Reaction sequence 15
Step 1: ADP <=> dADP. dADP + Thioredoxin disulfide + H2O <=> Thioredoxin + ADP (R02017, EC 1.17.4.1). Catalysed by ribonucleoside-diphosphate reductase alpha chain: ABZO31_22460, ABZO31_25140; ribonucleoside-diphosphate reductase beta chain: ABZO31_22455.
Step 2: dADP <=> dATP. ATP + dADP <=> ADP + dATP (R01137, EC 2.7.4.6). Catalysed by nucleoside-diphosphate kinase: ndk (ABZO31_10775).
Step 3: New starting compound: GDP <=> dGDP. dGDP + Thioredoxin disulfide + H2O <=> GDP + Thioredoxin (R02019, EC 1.17.4.1). Catalysed by ribonucleoside-diphosphate reductase alpha chain: ABZO31_22460, ABZO31_25140; ribonucleoside-diphosphate reductase beta chain: ABZO31_22455.
Step 4: dGDP <=> dGTP. ATP + dGDP <=> ADP + dGTP (R01857, EC 2.7.4.6). Catalysed by nucleoside-diphosphate kinase: ndk.
Step 5: New starting compound: CDP <=> dCDP. dCDP + Thioredoxin disulfide + H2O <=> Thioredoxin + CDP (R02024, EC 1.17.4.1). Catalysed by ribonucleoside-diphosphate reductase alpha chain: ABZO31_22460, ABZO31_25140; ribonucleoside-diphosphate reductase beta chain: ABZO31_22455.
Step 6: dCDP <=> dCTP. ATP + dCDP <=> ADP + dCTP (R02326, EC 2.7.4.6). Catalysed by nucleoside-diphosphate kinase: ndk.
Step 7: New starting compound: UDP <=> dUDP. dUDP + Thioredoxin disulfide + H2O <=> Thioredoxin + UDP (R02018, EC 1.17.4.1). Catalysed by ribonucleoside-diphosphate reductase alpha chain: ABZO31_22460, ABZO31_25140; ribonucleoside-diphosphate reductase beta chain: ABZO31_22455.
Step 8: dUDP <=> dUTP. ATP + dUDP <=> ADP + dUTP (R02331, EC 2.7.4.6). Catalysed by nucleoside-diphosphate kinase: ndk.

Reaction sequence 16
Step 1: L-Glutamyl-tRNA(Glu) <=> (S)-4-Amino-5-oxopentanoate. Reaction R04109 (ABZO31_18855), as in step 2 of reaction sequence 7.
Step 2: (S)-4-Amino-5-oxopentanoate <=> 5-Aminolevulinate. Reaction R02272 (hemL), as in step 3 of reaction sequence 7.
Step 3: 5-Aminolevulinate <=> Porphobilinogen. Reaction R00036 (hemB), as in step 4 of reaction sequence 7.
Step 4: Porphobilinogen <=> Hydroxymethylbilane. Reaction R00084 (hemC), as in step 5 of reaction sequence 7.
Step 5: Hydroxymethylbilane <=> Uroporphyrinogen III. Reaction R03165 (ABZO31_12425, ABZO31_18865), as in step 6 of reaction sequence 7.
Step 6: Uroporphyrinogen III <=> Precorrin 2. 2 S-Adenosyl-L-methionine + Uroporphyrinogen III <=> 2 S-Adenosyl-L-homocysteine + Precorrin 2 (R03194, EC 2.1.1.107). Catalysed by uroporphyrin-III C-methyltransferase / precorrin-2 dehydrogenase / sirohydrochlorin ferrochelatase: cobA (ABZO31_05300); uroporphyrinogen III methyltransferase / synthase: ABZO31_18865.
Step 7: Precorrin 2 <=> Sirohydrochlorin. Precorrin 2 + NAD+ <=> Sirohydrochlorin + NADH + H+ (R03947, EC 1.3.1.76). Catalysed by uroporphyrin-III C-methyltransferase / precorrin-2 dehydrogenase / sirohydrochlorin ferrochelatase: cobA.
Step 8: Sirohydrochlorin <=> Siroheme. Siroheme + 2 H+ <=> Fe2+ + Sirohydrochlorin (R02864, EC 4.99.1.4). Catalysed by uroporphyrin-III C-methyltransferase / precorrin-2 dehydrogenase / sirohydrochlorin ferrochelatase: cobA.

Reaction sequence 17
Step 1: UDP <=> dUDP. Reaction R02018 (ABZO31_22460, ABZO31_25140, ABZO31_22455), as in step 7 of reaction sequence 15.
Step 2: dUDP <=> dUTP. Reaction R02331 (ndk), as in step 8 of reaction sequence 15.
Step 3: dUTP <=> dUMP. dUTP + H2O <=> dUMP + Diphosphate (R02100, EC 3.6.1.23). Catalysed by dUTP diphosphatase: dut (ABZO31_25430).
Step 4: dUMP <=> dTMP. dUMP + 5,10-Methylenetetrahydrofolate <=> Dihydrofolate + dTMP (R02101, EC 2.1.1.45). Catalysed by thymidylate synthase: ABZO31_11175. Alternatively: 5,10-Methylenetetrahydrofolate + dUMP + NADPH + H+ <=> Tetrahydrofolate + dTMP + NADP+ (R06613, EC 2.1.1.148). Catalysed by thymidylate synthase (FAD): thyX (ABZO31_24830).
Step 5: dTMP <=> dTDP. ATP + dTMP <=> ADP + dTDP (R02094, EC 2.7.4.9). Catalysed by dTMP kinase: tmk (ABZO31_18275).
Step 6: dTDP <=> dTTP. ATP + dTDP <=> ADP + dTTP (R02093, EC 2.7.4.6). Catalysed by nucleoside-diphosphate kinase: ndk.

Reaction sequence 18
Step 1: D-Fructose 6-phosphate <=> D-Glucosamine 6-phosphate. L-Glutamine + D-Fructose 6-phosphate <=> L-Glutamate + D-Glucosamine 6-phosphate (R00768, EC 2.6.1.16). Catalysed by glutamine---fructose-6-phosphate transaminase (isomerizing): glmS (ABZO31_11800), glmS (ABZO31_19930).
Step 2: D-Glucosamine 6-phosphate <=> alpha-D-Glucosamine 1-phosphate. alpha-D-Glucosamine 1-phosphate <=> D-Glucosamine 6-phosphate (R02060, EC 5.4.2.10). Catalysed by phosphoglucosamine mutase: glmM (ABZO31_19880).
Step 3: alpha-D-Glucosamine 1-phosphate <=> N-Acetyl-alpha-D-glucosamine 1-phosphate. Acetyl-CoA + alpha-D-Glucosamine 1-phosphate <=> CoA + N-Acetyl-alpha-D-glucosamine 1-phosphate (R05332, EC 2.3.1.157). Catalysed by bifunctional UDP-N-acetylglucosamine pyrophosphorylase / glucosamine-1-phosphate N-acetyltransferase: glmU (ABZO31_13300).
Step 4: N-Acetyl-alpha-D-glucosamine 1-phosphate <=> UDP-N-acetyl-alpha-D-glucosamine. UTP + N-Acetyl-alpha-D-glucosamine 1-phosphate <=> Diphosphate + UDP-N-acetyl-alpha-D-glucosamine (R00416, EC 2.7.7.23). Catalysed by bifunctional UDP-N-acetylglucosamine pyrophosphorylase / glucosamine-1-phosphate N-acetyltransferase: glmU.
Step 5: UDP-N-acetyl-alpha-D-glucosamine <=> UDP-N-acetyl-3-(1-carboxyvinyl)-D-glucosamine. Phosphoenolpyruvate + UDP-N-acetyl-alpha-D-glucosamine <=> UDP-N-acetyl-3-(1-carboxyvinyl)-D-glucosamine + Orthophosphate (R00660, EC 2.5.1.7). Catalysed by UDP-N-acetylglucosamine 1-carboxyvinyltransferase: murA (ABZO31_12385), ABZO31_17390, ABZO31_25845.
Step 6: UDP-N-acetyl-3-(1-carboxyvinyl)-D-glucosamine <=> UDP-N-acetylmuramate. UDP-N-acetylmuramate + NAD+ <=> UDP-N-acetyl-3-(1-carboxyvinyl)-D-glucosamine + NADH + H+ (R03191, EC 1.3.1.98). Catalysed by UDP-N-acetylmuramate dehydrogenase: ABZO31_19600. Alternatively: UDP-N-acetylmuramate + NADP+ <=> UDP-N-acetyl-3-(1-carboxyvinyl)-D-glucosamine + NADPH + H+ (R03192, EC 1.3.1.98). Catalysed by UDP-N-acetylmuramate dehydrogenase: ABZO31_19600.

Reaction sequence 19
Step 1: L-Aspartate <=> Iminoaspartate. L-Aspartate + Oxygen <=> Iminoaspartate + Hydrogen peroxide (R00481, EC 1.4.3.16). Catalysed by L-aspartate oxidase: ABZO31_18585.
Step 2: Iminoaspartate <=> Quinolinate. Quinolinate + 2 H2O + Orthophosphate <=> Iminoaspartate + Glycerone phosphate (R04292, EC 2.5.1.72). Catalysed by quinolinate synthase: nadA (ABZO31_08555).
Step 3: Quinolinate <=> Nicotinate D-ribonucleotide. Nicotinate D-ribonucleotide + Diphosphate + CO2 <=> Quinolinate + 5-Phospho-alpha-D-ribose 1-diphosphate (R03348, EC 2.4.2.19). Catalysed by nicotinate-nucleotide pyrophosphorylase (carboxylating): nadC (ABZO31_18590).
Step 4: Nicotinate D-ribonucleotide <=> Deamino-NAD+. ATP + Nicotinate D-ribonucleotide <=> Diphosphate + Deamino-NAD+ (R03005, EC 2.7.7.1, 2.7.7.18). Catalysed by nicotinate-nucleotide adenylyltransferase: nadD (ABZO31_10595); HTH-type transcriptional regulator, transcriptional repressor of NAD biosynthesis genes: ABZO31_06460.
Step 5: Deamino-NAD+ <=> NAD+. ATP + Deamino-NAD+ + Ammonia <=> AMP + Diphosphate + NAD+ (R00189, EC 6.3.1.5). Catalysed by NAD+ synthase: nadE (ABZO31_01415). Alternatively: ATP + Deamino-NAD+ + L-Glutamine + H2O <=> AMP + Diphosphate + NAD+ + L-Glutamate (R00257, EC 6.3.5.1). Catalysed by NAD+ synthase (glutamine-hydrolysing): ABZO31_09000.

Reaction sequence 20
Step 1: L-Aspartate <=> 4-Phospho-L-aspartate. Reaction R00480 (ABZO31_18020), as in step 1 of reaction sequence 9.
Step 2: 4-Phospho-L-aspartate <=> L-Aspartate 4-semialdehyde. Reaction R02291 (ABZO31_10940, ABZO31_18025), as in step 2 of reaction sequence 9.
Step 3: L-Aspartate 4-semialdehyde <=> L-Homoserine. L-Homoserine + NAD+ <=> L-Aspartate 4-semialdehyde + NADH + H+ (R01773, EC 1.1.1.3). Catalysed by homoserine dehydrogenase: ABZO31_22965. Alternatively: L-Homoserine + NADP+ <=> L-Aspartate 4-semialdehyde + NADPH + H+ (R01775, EC 1.1.1.3). Catalysed by homoserine dehydrogenase: ABZO31_22965.
Step 4: L-Homoserine <=> O-Phospho-L-homoserine. ATP + L-Homoserine <=> ADP + O-Phospho-L-homoserine (R01771, EC 2.7.1.39). Catalysed by homoserine kinase: thrB (ABZO31_22975).
Step 5: O-Phospho-L-homoserine <=> L-Threonine. O-Phospho-L-homoserine + H2O <=> L-Threonine + Orthophosphate (R01466, EC 4.2.3.1). Catalysed by threonine synthase: thrC (ABZO31_14970), ABZO31_21760, thrC (ABZO31_22970).

Reaction sequence 21
Step 1: Xanthine <=> Urate. Xanthine + NAD+ + H2O <=> Urate + NADH + H+ (R02103, EC 1.17.1.4). Catalysed by xanthine dehydrogenase small subunit: ABZO31_31200; xanthine dehydrogenase large subunit: xdhB (ABZO31_31205).
Step 2: Urate <=> 5-Hydroxyisourate. Urate + Oxygen + H2O <=> 5-Hydroxyisourate + Hydrogen peroxide (R02106, EC 1.7.3.3). Catalysed by urate oxidase: pucL (ABZO31_11180), pucL (ABZO31_26825).
Step 3: 5-Hydroxyisourate <=> 5-Hydroxy-2-oxo-4-ureido-2,5-dihydro-1H-imidazole-5-carboxylate. 5-Hydroxyisourate + H2O <=> 5-Hydroxy-2-oxo-4-ureido-2,5-dihydro-1H-imidazole-5-carboxylate (R06601, EC 3.5.2.17). Catalysed by 5-hydroxyisourate hydrolase: uraH (ABZO31_26820).
Step 4: 5-Hydroxy-2-oxo-4-ureido-2,5-dihydro-1H-imidazole-5-carboxylate <=> (S)-Allantoin. 5-Hydroxy-2-oxo-4-ureido-2,5-dihydro-1H-imidazole-5-carboxylate <=> (S)-Allantoin + CO2 (R06604, EC 4.1.1.97). Catalysed by 2-oxo-4-hydroxy-4-carboxy-5-ureidoimidazoline decarboxylase: ABZO31_20540, uraD (ABZO31_26815).
Step 5: (S)-Allantoin <=> Allantoate. (S)-Allantoin + H2O <=> Allantoate (R02425, EC 3.5.2.5). Catalysed by allantoinase: allB (ABZO31_26915).
Step 6: Allantoate <=> Urea. Allantoate + H2O <=> (S)-Ureidoglycolate + Urea (R02422, EC 3.5.3.4). Catalysed by allantoicase: alc (ABZO31_10955), alc (ABZO31_26920).

Reaction sequence 22 (genes listed for only part of it)
Step 1: AMP <=> IMP. Reaction R00181. No gene is listed for this step.
Step 2: IMP <=> Inosine. IMP + H2O <=> Inosine + Orthophosphate (R01126, EC 3.1.3.5). Catalysed by 5'-nucleotidase: ABZO31_15420; 5'-nucleotidase: ABZO31_12000.
Step 3: From the substrate of step 1: AMP <=> Adenosine. AMP + H2O <=> Adenosine + Orthophosphate (R00183, EC 3.1.3.5). Catalysed by 5'-nucleotidase: ABZO31_15420; 5'-nucleotidase: ABZO31_12000.
Step 4: Adenosine <=> Inosine. Adenosine + H2O <=> Inosine + Ammonia (R01560, EC 3.5.4.4). Catalysed by adenosine deaminase: ABZO31_19615, ABZO31_20725, ABZO31_27385, ABZO31_30985; purine-nucleoside/S-methyl-5'-thioadenosine phosphorylase / adenosine deaminase: pgeF (ABZO31_08135).
Step 5: Inosine <=> Hypoxanthine. Inosine + Orthophosphate <=> Hypoxanthine + alpha-D-Ribose 1-phosphate (R01863, EC 2.4.2.1). Catalysed by purine-nucleoside phosphorylase: ABZO31_20830; purine-nucleoside/S-methyl-5'-thioadenosine phosphorylase / adenosine deaminase: pgeF.
Step 6: Hypoxanthine <=> Xanthine. Hypoxanthine + NAD+ + H2O <=> Xanthine + NADH + H+ (R01768, EC 1.17.1.4). Catalysed by xanthine dehydrogenase small subunit: ABZO31_31200; xanthine dehydrogenase large subunit: xdhB.
Step 7: Xanthine <=> Urate. Reaction R02103 (ABZO31_31200, xdhB), as in step 1 of reaction sequence 21.

Reaction sequence 23
Step 1: Chorismate <=> 3-[(1-Carboxyvinyl)oxy]benzoate. Chorismate <=> 3-[(1-Carboxyvinyl)oxy]benzoate + H2O (R10666, EC 4.2.1.151). Catalysed by chorismate dehydratase: ABZO31_19135.
Step 2: 3-[(1-Carboxyvinyl)oxy]benzoate <=> 6-Amino-6-deoxyfutalosine. S-Adenosyl-L-methionine + 3-[(1-Carboxyvinyl)oxy]benzoate + H2O <=> 6-Amino-6-deoxyfutalosine + L-Methionine + HCO3- (R10667, EC 2.5.1.120). Catalysed by aminodeoxyfutalosine synthase: mqnE (ABZO31_19060).
Step 3: 6-Amino-6-deoxyfutalosine <=> Futalosine. 6-Amino-6-deoxyfutalosine + H2O <=> Futalosine + Ammonia (R10695, EC 3.5.4.40). Catalysed by aminodeoxyfutalosine deaminase: ABZO31_24485.
Step 4: Futalosine <=> Dehypoxanthine futalosine. Futalosine + H2O <=> Dehypoxanthine futalosine + Hypoxanthine (R08587, EC 3.2.2.26). Catalysed by futalosine hydrolase: ABZO31_14680.
Step 5: Dehypoxanthine futalosine <=> Cyclic dehypoxanthine futalosine. Dehypoxanthine futalosine + S-Adenosyl-L-methionine <=> Cyclic dehypoxanthine futalosine + 5'-Deoxyadenosine + L-Methionine (R08588, EC 1.21.98.1). Catalysed by cyclic dehypoxanthinyl futalosine synthase: mqnC (ABZO31_19145).
Step 6: Cyclic dehypoxanthine futalosine <=> 1,4-Dihydroxy-6-naphthoate. Cyclic dehypoxanthine futalosine <=> 1,4-Dihydroxy-6-naphthoate + Glycerone (R08589, EC 4.1.99.29). Catalysed by 5,8-dihydroxy-2-naphthoate synthase: ABZO31_14685.

Reaction sequence 24
Step 1: Ammonia <=> L-Glutamine. ATP + L-Glutamate + Ammonia <=> ADP + Orthophosphate + L-Glutamine (R00253, EC 6.3.1.2). Catalysed by glutamine synthetase: ABZO31_05570, glnA (ABZO31_08755), glnII (ABZO31_08800), glnA (ABZO31_08965), ABZO31_28830.
Step 2: L-Glutamine <=> Carbamoyl phosphate. 2 ATP + L-Glutamine + HCO3- + H2O <=> 2 ADP + Orthophosphate + L-Glutamate + Carbamoyl phosphate (R00575, EC 6.3.5.5). Catalysed by carbamoyl-phosphate synthase large subunit: carB (ABZO31_04900); carbamoyl-phosphate synthase small subunit: carA (ABZO31_04905).
Step 3: Carbamoyl phosphate <=> L-Citrulline. Carbamoyl phosphate + L-Ornithine <=> Orthophosphate + L-Citrulline (R01398, EC 2.1.3.3). Catalysed by ornithine carbamoyltransferase: argF (ABZO31_25785).
Step 4: L-Citrulline <=> N-(L-Arginino)succinate. ATP + L-Citrulline + L-Aspartate <=> AMP + Diphosphate + N-(L-Arginino)succinate (R01954, EC 6.3.4.5). Catalysed by argininosuccinate synthase: argG (ABZO31_28645).
Step 5: N-(L-Arginino)succinate <=> L-Arginine. N-(L-Arginino)succinate <=> Fumarate + L-Arginine (R01086, EC 4.3.2.1). Catalysed by argininosuccinate lyase: argH (ABZO31_05380).
Step 6: L-Arginine <=> CO2 + Ammonia. L-Arginine + 2 H2O <=> L-Ornithine + CO2 + 2 Ammonia (R13308, EC 3.5.3.27). Catalysed by arginine dihydrolase: ddaH (ABZO31_09120).

Reaction sequence 25
Step 1: L-Glutamate <=> N-Acetyl-L-glutamate. Acetyl-CoA + L-Glutamate <=> CoA + N-Acetyl-L-glutamate (R00259, EC 2.3.1.1). Catalysed by amino-acid N-acetyltransferase: ABZO31_18615; glutamate N-acetyltransferase / amino-acid N-acetyltransferase: argJ (ABZO31_05420), argJ (ABZO31_32045); N-acetylglutamate synthase: ABZO31_21985.
Step 2: N-Acetyl-L-glutamate <=> N-Acetyl-L-glutamate 5-phosphate. ATP + N-Acetyl-L-glutamate <=> ADP + N-Acetyl-L-glutamate 5-phosphate (R02649, EC 2.7.2.8). Catalysed by acetylglutamate kinase: argB (ABZO31_05415), argB (ABZO31_32040).
Step 3: N-Acetyl-L-glutamate 5-phosphate <=> N-Acetyl-L-glutamate 5-semialdehyde. N-Acetyl-L-glutamate 5-semialdehyde + Orthophosphate + NADP+ <=> N-Acetyl-L-glutamate 5-phosphate + NADPH + H+ (R03443, EC 1.2.1.38). Catalysed by N-acetyl-gamma-glutamyl-phosphate reductase: argC (ABZO31_05425), argC (ABZO31_32050).
Step 4: N-Acetyl-L-glutamate 5-semialdehyde <=> N-Acetylornithine. N-Acetylornithine + 2-Oxoglutarate <=> N-Acetyl-L-glutamate 5-semialdehyde + L-Glutamate (R02283, EC 2.6.1.11). Catalysed by acetylornithine/N-succinyldiaminopimelate aminotransferase: ABZO31_05410, ABZO31_32035.
Step 5: N-Acetylornithine <=> L-Ornithine. N-Acetylornithine + L-Glutamate <=> L-Ornithine + N-Acetyl-L-glutamate (R02282, EC 2.3.1.35). Catalysed by glutamate N-acetyltransferase / amino-acid N-acetyltransferase: argJ.

Reaction sequence 26
Step 1: IMP <=> Xanthosine 5'-phosphate. IMP + NAD+ + H2O <=> Xanthosine 5'-phosphate + NADH + H+ (R01130, EC 1.1.1.205). Catalysed by IMP dehydrogenase: guaB (ABZO31_20105), ABZO31_20110.
Step 2: Xanthosine 5'-phosphate <=> GMP. ATP + Xanthosine 5'-phosphate + Ammonia <=> AMP + Diphosphate + GMP (R01230, EC 6.3.5.2). Catalysed by GMP synthase (glutamine-hydrolysing): guaA (ABZO31_20180). Alternatively: ATP + Xanthosine 5'-phosphate + L-Glutamine + H2O <=> AMP + Diphosphate + GMP + L-Glutamate (R01231, EC 6.3.5.2). Catalysed by GMP synthase (glutamine-hydrolysing): guaA.
Step 3: GMP <=> GDP. ATP + GMP <=> ADP + GDP (R00332, EC 2.7.4.8). Catalysed by guanylate kinase: gmk (ABZO31_04880).
Step 4: GDP <=> GTP. ATP + GDP <=> ADP + GTP (R00330, EC 2.7.4.6). Catalysed by nucleoside-diphosphate kinase: ndk.

Reaction sequence 27
Step 1: UMP <=> UDP. ATP + UMP <=> ADP + UDP (R00158, EC 2.7.4.22). Catalysed by uridylate kinase: pyrH (ABZO31_24395).
Step 2: UDP <=> UTP. ATP + UDP <=> ADP + UTP (R00156, EC 2.7.4.6). Catalysed by nucleoside-diphosphate kinase: ndk.
Step 3: UTP <=> CTP. ATP + UTP + Ammonia <=> ADP + Orthophosphate + CTP (R00571, EC 6.3.4.2). Catalysed by CTP synthase: ABZO31_06505. Alternatively: ATP + UTP + L-Glutamine + H2O <=> ADP + Orthophosphate + CTP + L-Glutamate (R00573, EC 6.3.4.2). Catalysed by CTP synthase: ABZO31_06505.

This pathway is Metabolic pathways - Streptomyces solicamelliae.
KEGG pathway ssoc01100
